AGORA2 Campylobacter coli 2680: Pentose phosphate pathway
Organism: Campylobacter coli 2680
8 reactions and 11 genes.

1. Sedoheptulose 1,7-bisphosphate D-glyceraldehyde-3-phosphate-lyase, EC 4.1.2.13
   Sedoheptulose 1,7-bisphosphate ⇌ Dihydroxyacetone phosphate + D-Erythrose 4-phosphate  (cytosol)
   Genes: CCO111_RS06135

2. Transaldolase, EC 2.2.1.2
   Glyceraldehyde 3-phosphate + Sedoheptulose 7-phosphate ⇌ D-Erythrose 4-phosphate + D-Fructose 6-phosphate  (cytosol)
   Genes: 887317.3.118_41.peg

3. Transketolase, EC 2.2.1.1
   D-Erythrose 4-phosphate + D-xylulose 5-phosphate(2-) ⇌ D-Fructose 6-phosphate + Glyceraldehyde 3-phosphate  (cytosol)
   Genes: 887317.3.1080_42.peg

4. D-xylulose-5-phosphate:thiamin diphosphate glycolaldehydetransferase
   H+ + Thiamine diphosphate + D-xylulose 5-phosphate(2-) ⇌ alpha,beta-Dihydroxyethyl-ThDP + Glyceraldehyde 3-phosphate  (cytosol)
   Genes: WP_002778183.1

5. Transketolase, EC 2.2.1.1
   alpha-D-Ribose 5-phosphate + D-xylulose 5-phosphate(2-) ⇌ Glyceraldehyde 3-phosphate + Sedoheptulose 7-phosphate  (cytosol)
   Genes: 887317.3.1080_42.peg

6. Phosphoribosylpyrophosphate Synthetase, EC 2.7.6.1
   ATP + alpha-D-Ribose 5-phosphate ⇌ AMP + H+ + 5-Phospho-alpha-D-ribose 1-diphosphate  (cytosol)
   Genes: CCO111_RS01455 or FOC43_RS02890

7. Ribose-5-Phosphate Isomerase, EC 5.3.1.6
   alpha-D-Ribose 5-phosphate ⇌ D-ribulose 5-phosphate(2-)  (cytosol)
   Genes: 887317.3.1640_40.peg

8. Ribulose 5-Phosphate 3-Epimerase, EC 5.1.3.1
   D-ribulose 5-phosphate(2-) ⇌ D-xylulose 5-phosphate(2-)  (cytosol)
   Genes: (CCO111_RS04660 or rpe) or (CCO111_RS01820 or WP_002792373.1)